145 (SBRG/bigg_models): Membrane Lipid Metabolism
Organism: an organism or community that the file does not name
52 reactions and 14 genes.

1. Acyl-CoA dehydrogenase (tetradecanoyl-CoA) (ACOAD6f), EC 1.3.3.6, 1.3.8.7, 1.3.8.8
   Tetradecanoyl-CoA (n-C14:0CoA) + FAD ⇌ FADH2 + trans-Tetradec-2-enoyl-CoA  (cytosol)
   Genes: ECs0248

2. 3-cis-2-trans-enoyl-CoA isomerase (CTECOAI6), EC 5.3.3.8
   Tetradecenoyl-CoA (n-C14:1CoA) ⇌ trans-Tetradec-2-enoyl-CoA  (cytosol)
   Genes: ECs4774

3. 3-hydroxyacyl-CoA dehydratase (3-hydroxytetradecanoyl-CoA) (ECOAH6), EC 4.2.1.17, 4.2.1.74
   (S)-3-Hydroxytetradecanoyl-CoA ⇌ H2O + trans-Tetradec-2-enoyl-CoA  (cytosol)
   Genes: ECs4774 or ECs3224

4. Acyl-CoA dehydrogenase (butanoyl-CoA) (ACOAD1f), EC 1.3.3.6, 1.3.8.1, 1.3.8.7
   Butanoyl-CoA + FAD ⇌ FADH2 + Crotonoyl-CoA  (cytosol)
   Genes: ECs0248

5. 3-hydroxyacyl-CoA dehydratase (3-hydroxybutanoyl-CoA) (ECOAH1), EC 4.2.1.150, 4.2.1.17, 4.2.1.55
   (S)-3-Hydroxybutanoyl-CoA ⇌ Crotonoyl-CoA + H2O  (cytosol)
   Genes: ECs4774 or ECs3224

6. Acyl-CoA dehydrogenase (hexanoyl-CoA) (ACOAD2f), EC 1.3.99.3
   FAD + Hexanoyl-CoA (n-C6:0CoA) ⇌ trans-Hex-2-enoyl-CoA + FADH2  (cytosol)
   Genes: ECs0248

7. 3-hydroxyacyl-CoA dehydratase (3-hydroxyhexanoyl-CoA) (ECOAH2), EC 4.2.1.17, 4.2.1.74
   (S)-3-Hydroxyhexanoyl-CoA ⇌ trans-Hex-2-enoyl-CoA + H2O  (cytosol)
   Genes: ECs4774 or ECs3224

8. Acyl-CoA dehydrogenase (octanoyl-CoA) (ACOAD3f), EC 1.3.3.6, 1.3.8.7, 1.3.8.8
   FAD + Octanoyl-CoA (n-C8:0CoA) ⇌ trans-Oct-2-enoyl-CoA + FADH2  (cytosol)
   Genes: ECs0248

9. 3-hydroxyacyl-CoA dehydratase (3-hydroxyoctanoyl-CoA) (ECOAH3), EC 4.2.1.17, 4.2.1.74
   (S)-3-Hydroxyoctanoyl-CoA ⇌ trans-Oct-2-enoyl-CoA + H2O  (cytosol)
   Genes: ECs4774 or ECs3224

10. Acyl-CoA dehydrogenase (decanoyl-CoA) (ACOAD4f), EC 1.3.99.3
   Decanoyl-CoA (n-C10:0CoA) + FAD ⇌ FADH2 + trans-Dec-2-enoyl-CoA  (cytosol)
   Genes: ECs0248

11. 3-hydroxyacyl-CoA dehydratase (3-hydroxydecanoyl-CoA) (ECOAH4), EC 4.2.1.17, 4.2.1.74
   (S)-3-Hydroxydecanoyl-CoA ⇌ trans-Dec-2-enoyl-CoA + H2O  (cytosol)
   Genes: ECs4774 or ECs3224

12. Acyl-CoA dehydrogenase (dodecanoyl-CoA) (ACOAD5f), EC 1.3.3.6, 1.3.8.7, 1.3.8.8
   FAD + Dodecanoyl-CoA (n-C12:0CoA) ⇌ FADH2 + trans-Dodec-2-enoyl-CoA  (cytosol)
   Genes: ECs0248

13. 3-hydroxyacyl-CoA dehydratase (3-hydroxydodecanoyl-CoA) (ECOAH5), EC 4.2.1.17, 4.2.1.74
   (S)-3-Hydroxydodecanoyl-CoA ⇌ trans-Dodec-2-enoyl-CoA + H2O  (cytosol)
   Genes: ECs4774 or ECs3224

14. Acyl-CoA dehydrogenase (octadecanoyl-CoA) (ACOAD8f)
   Stearoyl-CoA (n-C18:0CoA) + FAD ⇌ FADH2 + trans-Octadec-2-enoyl-CoA  (cytosol)
   Genes: ECs0248

15. 3-cis-2-trans-enoyl-CoA isomerase (CTECOAI8), EC 5.3.3.8
   Octadecenoyl-CoA (n-C18:1CoA) ⇌ trans-Octadec-2-enoyl-CoA  (cytosol)
   Genes: ECs4774

16. 3-hydroxyacyl-CoA dehydratase (3-hydroxyoctadecanoyl-CoA) (ECOAH8), EC 4.2.1.134, 4.2.1.17
   (S)-3-Hydroxyoctadecanoyl-CoA ⇌ trans-Octadec-2-enoyl-CoA + H2O  (cytosol)
   Genes: ECs4774 or ECs3224

17. 3-cis-2-trans-enoyl-CoA isomerase (CTECOAI7), EC 5.3.3.8
   Hexadecenoyl-CoA (n-C16:1CoA) ⇌ trans-Hexadec-2-enoyl-CoA  (cytosol)
   Genes: ECs4774

18. Acyl-CoA dehydrogenase (hexadecanoyl-CoA) (ACOAD7f), EC 1.3.3.6, 1.3.8.7, 1.3.8.8
   Palmitoyl-CoA (n-C16:0CoA) + FAD ⇌ FADH2 + trans-Hexadec-2-enoyl-CoA  (cytosol)
   Genes: ECs0248

19. 3-hydroxyacyl-CoA dehydratase (3-hydroxyhexadecanoyl-CoA) (ECOAH7), EC 4.2.1.17, 4.2.1.74
   (S)-3-Hydroxyhexadecanoyl-CoA ⇌ trans-Hexadec-2-enoyl-CoA + H2O  (cytosol)
   Genes: ECs4774 or ECs3224

20. ODECOAI
   Octadecenoyl-CoA (n-C18:1CoA) → trans-Octadec-2-enoyl-CoA  (cytosol)
   Genes: ECs4774

21. HDCOAI
   Hexadecenoyl-CoA (n-C16:1CoA) → trans-Hexadec-2-enoyl-CoA  (cytosol)
   Genes: ECs4774

22. TDECOAI
   Tetradecenoyl-CoA (n-C14:1CoA) → trans-Tetradec-2-enoyl-CoA  (cytosol)
   Genes: ECs4774

23. Acetyl-CoA C-acetyltransferase (ACACT1r), EC 2.3.1.9
   2 Acetyl-CoA ⇌ CoA + Acetoacetyl-CoA  (cytosol)
   Genes: ECs3225 or ECs4773

24. 3-hydroxyacyl-CoA dehydrogenase (acetoacetyl-CoA) (HACD1), EC 1.1.1.35
   NADH + H+ + Acetoacetyl-CoA ⇌ NAD+ + (S)-3-Hydroxybutanoyl-CoA  (cytosol)
   Genes: ECs4774 or ECs3224

25. 3-hydroxyacyl-CoA dehydrogenase (acetoacetyl-CoA) (HACD1i), EC 1.1.1.35
   NAD+ + (S)-3-Hydroxybutanoyl-CoA → NADH + H+ + Acetoacetyl-CoA  (cytosol)
   Genes: ECs4774 or ECs3224

26. Acetyl-CoA C-acyltransferase (butanoyl-CoA) (r) (ACACT2r), EC 2.3.1.16, 2.3.1.9
   Acetyl-CoA + Butanoyl-CoA ⇌ CoA + 3-Oxohexanoyl-CoA  (cytosol)
   Genes: ECs3225 or ECs4773

27. 3-hydroxyacyl-CoA dehydrogenase (3-oxohexanoyl-CoA) (HACD2), EC 1.1.1.211, 1.1.1.35
   NADH + H+ + 3-Oxohexanoyl-CoA ⇌ NAD+ + (S)-3-Hydroxyhexanoyl-CoA  (cytosol)
   Genes: ECs4774 or ECs3224

28. 3-hydroxyacyl-CoA dehydrogenase (3-oxohexanoyl-CoA) (HACD2i), EC 1.1.1.211, 1.1.1.35
   NAD+ + (S)-3-Hydroxyhexanoyl-CoA → NADH + H+ + 3-Oxohexanoyl-CoA  (cytosol)
   Genes: ECs4774 or ECs3224

29. Acetyl-CoA C-acyltransferase (hexanoyl-CoA) (r) (ACACT3r), EC 2.3.1.9
   Acetyl-CoA + Hexanoyl-CoA (n-C6:0CoA) ⇌ 3-Oxooctanoyl-CoA + CoA  (cytosol)
   Genes: ECs3225 or ECs4773

30. 3-hydroxyacyl-CoA dehydrogenase (3-oxooctanoyl-CoA) (HACD3), EC 1.1.1.211, 1.1.1.35
   3-Oxooctanoyl-CoA + NADH + H+ ⇌ (S)-3-Hydroxyoctanoyl-CoA + NAD+  (cytosol)
   Genes: ECs4774 or ECs3224

31. 3-hydroxyacyl-CoA dehydrogenase (3-oxooctanoyl-CoA) (HACD3i), EC 1.1.1.211, 1.1.1.35
   (S)-3-Hydroxyoctanoyl-CoA + NAD+ → 3-Oxooctanoyl-CoA + H+ + NADH  (cytosol)
   Genes: ECs3224 or ECs4774

32. Acetyl-CoA C-acyltransferase (octanoyl-CoA) (r) (ACACT4r), EC 2.3.1.16, 2.3.1.9
   Acetyl-CoA + Octanoyl-CoA (n-C8:0CoA) ⇌ CoA + 3-Oxodecanoyl-CoA  (cytosol)
   Genes: ECs3225 or ECs4773

33. 3-hydroxyacyl-CoA dehydrogenase (3-oxodecanoyl-CoA) (HACD4), EC 1.1.1.211, 1.1.1.35
   NADH + H+ + 3-Oxodecanoyl-CoA ⇌ (S)-3-Hydroxydecanoyl-CoA + NAD+  (cytosol)
   Genes: ECs4774 or ECs3224

34. 3-hydroxyacyl-CoA dehydrogenase (3-oxodecanoyl-CoA) (HACD4i), EC 1.1.1.211, 1.1.1.35
   NAD+ + (S)-3-Hydroxydecanoyl-CoA → NADH + H+ + 3-Oxodecanoyl-CoA  (cytosol)
   Genes: ECs4774 or ECs3224

35. Acetyl-CoA C-acyltransferase (decanoyl-CoA) (r) (ACACT5r), EC 2.3.1.9
   Acetyl-CoA + Decanoyl-CoA (n-C10:0CoA) ⇌ CoA + 3-Oxododecanoyl-CoA  (cytosol)
   Genes: ECs3225 or ECs4773

36. 3-hydroxyacyl-CoA dehydrogenase (3-oxododecanoyl-CoA) (HACD5), EC 1.1.1.211, 1.1.1.35
   NADH + H+ + 3-Oxododecanoyl-CoA ⇌ (S)-3-Hydroxydodecanoyl-CoA + NAD+  (cytosol)
   Genes: ECs4774 or ECs3224

37. 3-hydroxyacyl-CoA dehydrogenase (3-oxododecanoyl-CoA) (HACD5i), EC 1.1.1.211, 1.1.1.35
   NAD+ + (S)-3-Hydroxydodecanoyl-CoA → NADH + H+ + 3-Oxododecanoyl-CoA  (cytosol)
   Genes: ECs4774 or ECs3224

38. Acetyl-CoA C-acyltransferase (dodecanoyl-CoA) (r) (ACACT6r), EC 2.3.1.16, 2.3.1.9
   Acetyl-CoA + Dodecanoyl-CoA (n-C12:0CoA) ⇌ CoA + 3-Oxotetradecanoyl-CoA  (cytosol)
   Genes: ECs3225 or ECs4773

39. 3-hydroxyacyl-CoA dehydrogenase (3-oxotetradecanoyl-CoA) (HACD6), EC 1.1.1.211, 1.1.1.35
   3-Oxotetradecanoyl-CoA + NADH + H+ ⇌ NAD+ + (S)-3-Hydroxytetradecanoyl-CoA  (cytosol)
   Genes: ECs4774 or ECs3224

40. 3-hydroxyacyl-CoA dehydrogenase (3-oxotetradecanoyl-CoA) (HACD6i), EC 1.1.1.211, 1.1.1.35
   NAD+ + (S)-3-Hydroxytetradecanoyl-CoA → 3-Oxotetradecanoyl-CoA + NADH + H+  (cytosol)
   Genes: ECs4774 or ECs3224

41. Acetyl-CoA C-acyltransferase (tetradecanoyl-CoA) (r) (ACACT7r), EC 2.3.1.155, 2.3.1.16, 2.3.1.9
   Tetradecanoyl-CoA (n-C14:0CoA) + Acetyl-CoA ⇌ 3-Oxohexadecanoyl-CoA + CoA  (cytosol)
   Genes: ECs3225 or ECs4773

42. 3-hydroxyacyl-CoA dehydrogenase (3-oxohexadecanoyl-CoA) (HACD7), EC 1.1.1.211, 1.1.1.35
   NADH + H+ + 3-Oxohexadecanoyl-CoA ⇌ (S)-3-Hydroxyhexadecanoyl-CoA + NAD+  (cytosol)
   Genes: ECs4774 or ECs3224

43. 3-hydroxyacyl-CoA dehydrogenase (3-oxohexadecanoyl-CoA) (HACD7i), EC 1.1.1.211, 1.1.1.35
   (S)-3-Hydroxyhexadecanoyl-CoA + NAD+ → H+ + NADH + 3-Oxohexadecanoyl-CoA  (cytosol)
   Genes: ECs4774 or ECs3224

44. Acetyl-CoA acyltransferase (hexadecanoyl-CoA), (r) (ACACT8r)
   CoA + 3-Oxooctadecanoyl-CoA ⇌ Acetyl-CoA + Palmitoyl-CoA (n-C16:0CoA)  (cytosol)
   Genes: ECs3225 or ECs4773

45. Acetyl-CoA carboxylase (ACCOAC), EC 6.4.1.2
   Acetyl-CoA + Bicarbonate + ATP → Phosphate + H+ + ADP + Malonyl-CoA  (cytosol)
   Genes: ECs0187 and ECs3200 and ECs4127 and ECs4128

46. Malonyl-CoA-ACP transacylase (MCOATA), EC 2.3.1.-, 2.3.1.0, 2.3.1.39
   Malonyl-CoA + acyl carrier protein ⇌ Malonyl-[acyl-carrier protein] + CoA  (cytosol)
   Genes: ECs1472 and ECs1470

47. Beta-ketoacyl-ACP synthase (2) (KAS15), EC 2.3.1.180
   Acetyl-CoA + H+ + Malonyl-[acyl-carrier protein] → CO2 + Acetoacetyl-ACP + CoA  (cytosol)
   Genes: ECs1469

48. Beta-ketoacyl-ACP synthase (KAS14), EC 2.3.1.-, 2.3.1.179, 2.3.1.180
   Malonyl-[acyl-carrier protein] + Acetyl-ACP + H+ → CO2 + Acetoacetyl-ACP + acyl carrier protein  (cytosol)
   Genes: ECs3207 or ECs1473

49. Acetyl-CoA ACP transacylase (ACOATA), EC 2.3.1.-, 2.3.1.179, 2.3.1.180
   acyl carrier protein + Acetyl-CoA ⇌ CoA + Acetyl-ACP  (cytosol)
   Genes: ECs1472 and ECs1469

50. Malonyl-ACP decarboxylase (MACPD), EC 2.3.1, 4.1.1.87
   H+ + Malonyl-[acyl-carrier protein] → CO2 + Acetyl-ACP  (cytosol)
   Genes: ECs3207

51. 3-hydroxyacyl-CoA dehydrogenase (3-oxooctadecanoyl-CoA), peroxisomal (HACD8), EC 1.1.1.35
   NADH + H+ + 3-Oxooctadecanoyl-CoA ⇌ NAD+ + (S)-3-Hydroxyoctadecanoyl-CoA  (cytosol)
   Genes: ECs4774 or ECs3224

52. 3-hydroxyacyl-CoA dehydrogenase (3-oxooctadecanoyl-CoA) (HACD8i), EC 1.1.1.35
   NAD+ + (S)-3-Hydroxyoctadecanoyl-CoA → NADH + H+ + 3-Oxooctadecanoyl-CoA  (cytosol)
   Genes: ECs4774 or ECs3224